Transport reactions in Homo sapiens (part 12 of 21)
Subsystem of blankName (saracardoso/Metabolic_Models), a genome-scale metabolic model of Homo sapiens. It holds 4034 reactions and 586 genes.

reaction | equation | compartment | EC | gene rule | PMID
MAR08789 | nicotinamide D-ribonucleotide [cytosol] => nicotinamide D-ribonucleotide [nucleus] | several | - | - | - Closed in the default model.
MAR08837 | phosphatidylinositol-4,5-bisphosphate [cytosol] <=> phosphatidylinositol-4,5-bisphosphate [nucleus] | several | - | - | -
MAR08838 | 1-phosphatidyl-1D-myo-inositol-4-phosphate [cytosol] <=> 1-phosphatidyl-1D-myo-inositol-4-phosphate [nucleus] | several | - | - | -
MAR08839 | 1D-myo-inositol-1,3,4,5,6-pentakisphosphate [cytosol] => 1D-myo-inositol-1,3,4,5,6-pentakisphosphate [nucleus] | several | - | - | - Closed in the default model.
MAR08840 | 1D-myo-inositol-1,3,4,6-tetrakisphosphate [cytosol] => 1D-myo-inositol-1,3,4,6-tetrakisphosphate [nucleus] | several | - | - | - Closed in the default model.
MAR08841 | 1D-myo-inositol-1,4-bisphosphate [cytosol] => 1D-myo-inositol-1,4-bisphosphate [nucleus] | several | - | - | - Closed in the default model.
MAR08842 | inositol-1-phosphate [cytosol] => inositol-1-phosphate [nucleus] | several | - | - | - Closed in the default model.
MAR08843 | myo-inositol-hexakisphosphate [cytosol] => myo-inositol-hexakisphosphate [nucleus] | several | - | - | - Closed in the default model.
MAR08844 | 1D-myo-inositol-bisdiphosphate-tetrakisphosphate [cytosol] => 1D-myo-inositol-bisdiphosphate-tetrakisphosphate [nucleus] | several | - | - | - Closed in the default model.
MAR08845 | triphosphate [cytosol] <=> triphosphate [nucleus] | several | - | - | -
MAR08909 | IDP [cytosol] => IDP [nucleus] | several | - | - | - Closed in the default model.
MAR09673 | tetrahydrobiopterin [nucleus] <=> tetrahydrobiopterin [cytosol] | several | - | - | -
MAR10489: Transport of 5,6,7,8-Tetrahydrobiopterin | tetrahydrobiopterin [cytosol] <=> tetrahydrobiopterin [extracellular] | several | - | - | 24870542
MAR09674 | 1,2-diacylglycerol-LD-TAG pool [nucleus] => 1,2-diacylglycerol-LD-TAG pool [cytosol] | several | - | - | - Closed in the default model.
MAR00142: Diacylglycerol Transport | 1,2-diacylglycerol-LD-TAG pool [extracellular] <=> 1,2-diacylglycerol-LD-TAG pool [cytosol] | several | 2.7.1.107 | - | -
MAR00791 | D-galactosyl-N-acylsphingosine [cytosol] <=> D-galactosyl-N-acylsphingosine [lysosome] | several | - | - | -
MAR00796 | SM pool [cytosol] <=> SM pool [lysosome] | several | - | - | -
MAR05249 | SM pool [lysosome] => SM pool [endoplasmic reticulum] | several | - | - | - Closed in the default model.
MAR00798 | sphingosine [cytosol] <=> sphingosine [lysosome] | several | - | - | -
MAR00802 | globotriaosylceramide [cytosol] <=> globotriaosylceramide [lysosome] | several | - | - | -
MAR00831 | GM1 [cytosol] => GM1 [lysosome] | several | - | - | - Closed in the default model.
MAR00913 | psychosine [cytosol] => psychosine [lysosome] | several | - | - | - Closed in the default model.
MAR00929 | PAPS [cytosol] => PAPS [lysosome] | several | - | - | - Closed in the default model.
MAR02087 | 4-hydroxy-17beta-estradiol [cytosol] => 4-hydroxy-17beta-estradiol [lysosome] | several | - | - | - Closed in the default model.
MAR02090 | 17beta-estradiol-3,4-semiquinone [cytosol] => 17beta-estradiol-3,4-semiquinone [lysosome] | several | - | - | - Closed in the default model.
MAR02101 | 17beta-estradiol-2,3-semiquinone [cytosol] => 17beta-estradiol-2,3-semiquinone [lysosome] | several | - | - | - Closed in the default model.
MAR03987 | chitobiose [extracellular] => chitobiose [lysosome] | several | - | - | 17267599
MAR04887 | H2O [cytosol] => H2O [lysosome] | several | - | - | 3888072, 4684694
MAR04907 | ADP [lysosome] + ATP [cytosol] => ADP [cytosol] + ATP [lysosome] | several | - | NME1-NME2 or NME3 or NME4 or NME5 or NME7 or AK9 or NME6 or NME1 or NME2 | 1459, 18406340, 8132483, 14598172
MAR04962 | N-acetylglucosamine [lysosome] => N-acetylglucosamine [cytosol] | several | - | - | 3988731, 6706970, 7050120
MAR04960 | N-acetylglucosamine [cytosol] => N-acetylglucosamine [endoplasmic reticulum] | several | - | - | 3988731, 6706970, 7050120 Closed in the default model.
MAR05047 | Pi [lysosome] => Pi [cytosol] | several | - | SLC25A19 | 8691743
MAR05048 | arginine [lysosome] => arginine [cytosol] | several | - | SLC36A1 | 17466261, 7718542, 10049700, 10072483, 10391915, 10574970, 11004451, 11311135, 11389679, 11557028, 11564694, 11742812, 11827462, 12117417, 12824232, 14574404, 14770310, 7690540, 9751058, 9759917, 12883891, 16288981, 1904693, 4424190, 6432599, 9868191, 15465786, 16082501
MAR05049 | asparagine [lysosome] => asparagine [cytosol] | several | - | SLC36A1 | 11452978
MAR05050 | aspartate [lysosome] => aspartate [cytosol] | several | - | SLC36A1 | -
MAR05051 | cysteine [lysosome] => cysteine [cytosol] | several | - | SLC36A1 | 911815
MAR05052 | glutamine [lysosome] => glutamine [cytosol] | several | - | SLC36A1 | 11311135, 11742806, 15280038, 16785209, 9829974
MAR05053 | glycine [lysosome] => glycine [cytosol] | several | - | SLC36A1 | 16171773, 911815 Closed in the default model.
MAR05054 | histidine [lysosome] => histidine [cytosol] | several | - | SLC36A1 | 14770310, 11004451, 15465786, 16082501, 17466261, 7718542, 10049700, 10072483, 10391915, 10574970, 11311135, 11389679, 11557028, 11564694, 11742812, 11827462, 12117417, 12824232, 14574404, 7690540, 9751058, 9759917, 12883891, 16288981, 1904693, 4424190, 6432599, 9868191 Closed in the default model.
MAR05055 | leucine [lysosome] => leucine [cytosol] | several | - | SLC36A1 | 911815, 12930836, 16288981
MAR05056 | lysine [lysosome] => lysine [cytosol] | several | - | SLC36A1 | 17466261, 7718542, 10049700, 10072483, 10391915, 10574970, 11004451, 11311135, 11389679, 11557028, 11564694, 11742812, 11827462, 12117417, 12824232, 14574404, 14770310, 7690540, 9751058, 9759917, 12883891, 16288981, 1904693, 4424190, 6432599, 9868191, 15465786, 16082501
MAR05057 | methionine [lysosome] => methionine [cytosol] | several | - | SLC36A1 | 12930836, 16288981, 911815, 10049700, 10574970, 11389679, 11557028, 11564694, 12824232, 14574404
MAR05058 | phenylalanine [lysosome] => phenylalanine [cytosol] | several | - | SLC36A1 | 10049700, 10574970, 11389679, 11557028, 11564694, 12824232, 14574404
MAR05059 | proline [lysosome] => proline [cytosol] | several | - | SLC36A1 | 11004451, 911815 Closed in the default model.
MAR05060 | serine [lysosome] => serine [cytosol] | several | - | SLC36A1 | 11004451, 911815
MAR05061 | tryptophan [lysosome] => tryptophan [cytosol] | several | - | SLC36A1 | -
MAR05062 | tyrosine [lysosome] => tyrosine [cytosol] | several | - | OCA2 or SLC36A1 | 12930836, 16288981, 911815, 10049700, 10574970, 11389679, 11557028, 11564694, 12824232, 14574404
MAR05063 | valine [lysosome] => valine [cytosol] | several | - | SLC36A1 | -
MAR05064 | alanine [lysosome] => alanine [cytosol] | several | - | SLC36A1 | 4684694, 911815 Closed in the default model.
MAR05065 | isoleucine [lysosome] => isoleucine [cytosol] | several | - | SLC36A1 | 11004451, 11078698, 11311135, 11742806, 16785209, 911815
MAR05066 | threonine [lysosome] => threonine [cytosol] | several | - | SLC36A1 | 911815
MAR05067 | glutamate [lysosome] => glutamate [cytosol] | several | - | SLC36A1 | -
MAR05226 | GM2A [cytosol] => GM2A [lysosome] | several | - | - | - Closed in the default model.
MAR05228 | apocytochrome-C [cytosol] => apocytochrome-C [lysosome] | several | - | - | - Closed in the default model.
MAR05230 | LPL [cytosol] => LPL [lysosome] | several | - | - | - Closed in the default model.
MAR07199 | [protein]-L-serine [cytosol] => [protein]-L-serine [lysosome] | several | - | - | - Closed in the default model.
MAR07198 | [protein]-L-serine [lysosome] <=> [protein]-L-serine [endoplasmic reticulum] | several | - | - | -
MAR07432 | [protein]-L-serine [Golgi apparatus] <=> [protein]-L-serine [lysosome] | several | - | - | -
MAR07252 | D-xylose [lysosome] => D-xylose [cytosol] | several | - | - | -
MAR08867 | D-xylose [cytosol] <=> D-xylose [extracellular] | several | - | SLC2A3 | -
MAR07283 | [protein]-L-asparagine [cytosol] => [protein]-L-asparagine [lysosome] | several | - | - | - Closed in the default model.
MAR07284 | [protein]-L-asparagine [lysosome] <=> [protein]-L-asparagine [endoplasmic reticulum] | several | - | - | -
MAR07430 | mannose [lysosome] => mannose [cytosol] | several | - | - | -
MAR04973 | mannose [cytosol] <=> mannose [extracellular] | several | - | SLC2A3 or SLC2A1 or SLC2A2 | 12750891
MAR04975 | mannose [extracellular] + Na+ [extracellular] => mannose [cytosol] + Na+ [cytosol] | several | - | SLC5A9 | - Closed in the default model.
MAR07470 | UDP-N-acetyl-D-galactosamine [cytosol] <=> UDP-N-acetyl-D-galactosamine [lysosome] | several | - | - | -
MAR07711 | AMP [cytosol] => AMP [lysosome] | several | - | - | - Closed in the default model.
MAR07720 | CMP [cytosol] => CMP [lysosome] | several | - | - | - Closed in the default model.
MAR07724 | dTMP [cytosol] => dTMP [lysosome] | several | - | - | - Closed in the default model.
MAR07730 | CoA [cytosol] <=> CoA [lysosome] | several | - | - | -
MAR07732 | dephospho-CoA [cytosol] <=> dephospho-CoA [lysosome] | several | - | - | -
MAR07762 | H2O2 [cytosol] => H2O2 [lysosome] | several | - | - | - Closed in the default model.
MAR07799 | ATP [cytosol] + 3 H+ [cytosol] + H2O [cytosol] => ADP [cytosol] + 4 H+ [lysosome] + Pi [cytosol] | several | - | ATP6V0A1 or ATP6V1H or ATP6AP1 or ATP6V0A4 or TCIRG1 or ATP6V0B or ATP6V0D2 or ATP6V0D1 or ATP6V0A2 or ATP6V0C | - Closed in the default model.
MAR07907 | de-Fuc form of PA6 [extracellular] => de-Fuc form of PA6 [lysosome] | several | - | - | - Closed in the default model.
MAR07927 | 10-formyl-THF [cytosol] <=> 10-formyl-THF [lysosome] | several | - | - | -
MAR08118 | pentaglutamyl-folate(DHF) [cytosol] => pentaglutamyl-folate(DHF) [lysosome] | several | - | - | - Closed in the default model.
MAR08131 | dihydrofolate [cytosol] <=> dihydrofolate [lysosome] | several | - | - | -
MAR08196 | beta-GalNAc-globoside [cytosol] <=> beta-GalNAc-globoside [lysosome] | several | - | - | -
MAR08200 | alpha-GalNAc-globoside [cytosol] <=> alpha-GalNAc-globoside [lysosome] | several | - | - | -
MAR08203 | globoside [cytosol] <=> globoside [lysosome] | several | - | - | -
MAR08208 | sulfatide galactocerebroside [cytosol] <=> sulfatide galactocerebroside [lysosome] | several | - | - | -
MAR08216 | digalactosylceramide [cytosol] => digalactosylceramide [lysosome] | several | - | - | - Closed in the default model.
MAR08370 | N-acetylgalactosamine [lysosome] => N-acetylgalactosamine [cytosol] | several | - | - | -
MAR08193 | N-acetylgalactosamine [cytosol] <=> N-acetylgalactosamine [Golgi apparatus] | several | - | - | -
MAR11322: N-Acetylgalactosamine Export | N-acetylgalactosamine [cytosol] => N-acetylgalactosamine [extracellular] | several | - | - | 25901891 Closed in the default model.
MAR08588 | maltose [cytosol] => maltose [lysosome] | several | - | - | - Closed in the default model.
MAR08590 | maltotriose [cytosol] => maltotriose [lysosome] | several | - | - | - Closed in the default model.
MAR08753 | methanol [cytosol] => methanol [lysosome] | several | - | - | - Closed in the default model.
MAR08765 | galactose [lysosome] => galactose [cytosol] | several | - | - | -
MAR04858 | galactose [cytosol] => galactose [extracellular] | several | - | SLC2A3 or SLC2A1 or SLC2A8 or SLC2A2 or SLC2A10 | 11780753, 11882499, 12750891, 16669350, 1701966, 3399500 Closed in the default model.
MAR08876 | galactose [extracellular] + Na+ [extracellular] => galactose [cytosol] + Na+ [cytosol] | several | - | SLC5A9 | - Closed in the default model.
MAR11410: D-Galactose Transport via Proton Symport | galactose [extracellular] + 2 H+ [extracellular] <=> galactose [cytosol] + 2 H+ [cytosol] | several | 2.4.1.92 | SLC5A1 | 11024018, 11034615, 12748858, 2490366, 8063771
MAR08877 | galactose [extracellular] + 2 Na+ [extracellular] => galactose [cytosol] + 2 Na+ [cytosol] | several | - | SLC5A1 | - Closed in the default model.
MAR06894: Transport of D-Galactose from Extracellular Space to Cytosol of Mucosal Cells in Small Intestine | ATP [cytosol] + galactose [extracellular] + H2O [cytosol] + 2 Na+ [extracellular] => ADP [cytosol] + galactose [cytosol] + H+ [cytosol] + 2 Na+ [cytosol] + Pi [cytosol] | several | - | SLC5A1 | 20522896, 14642859 Closed in the default model.
MAR08858 | UDP [cytosol] <=> UDP [lysosome] | several | - | - | -
MAR08875 | 6-deoxy-L-galactose [lysosome] => 6-deoxy-L-galactose [cytosol] | several | - | - | -
MAR08885 | glucose [lysosome] => glucose [cytosol] | several | - | - | -
MAR05029 | glucose [cytosol] => glucose [extracellular] | several | - | SLC2A3 or SLC2A9 or SLC2A1 or SLC2A11 or SLC2A8 or SLC5A2 or SLC2A5 or SLC2A12 or SLC2A6 or SLC2A2 or SLC2A14 or SLC2A4 or SLC2A7 or SLC2A10 | 11780753, 11780754, 11882499, 16314530, 16669350, 9770484 Closed in the default model.
MAR05450 | glucose [extracellular] + Na+ [extracellular] => glucose [cytosol] + Na+ [cytosol] | several | - | SLC5A9 or SLC5A2 or SLC5A12 or SLC5A10 or SLC5A11 | 12748858 Closed in the default model.
MAR07675 | glucose [cytosol] <=> glucose [Golgi apparatus] | several | - | SLC2A1 | -
MAR05027 | glucose [cytosol] <=> glucose [endoplasmic reticulum] | several | - | SLC2A1 | 11780753, 11780754, 11882499, 16314530, 16669350, 9770484
MAR01377: Glucose Transport via Membrane Vesicle | glucose [endoplasmic reticulum] => glucose [extracellular] | several | 3.2.1.31 | - | 11882499 Closed in the default model.
MAR08884 | glucose [extracellular] + 2 Na+ [extracellular] => glucose [cytosol] + 2 Na+ [cytosol] | several | - | SLC5A1 | - Closed in the default model.
MAR01378: Transport of D-Glucose  via Proton Symport | glucose [extracellular] + 2 H+ [extracellular] => glucose [cytosol] + 2 H+ [cytosol] | several | 3.2.1.50 | SLC5A1 | 11024018, 11034615, 12748858, 2490366, 8063771 Closed in the default model.
MAR06895: Transport of D-Glucose from Extracellular Space to Cytosol of Mucosal Cells in Small Intestine | ATP [cytosol] + glucose [extracellular] + H2O [cytosol] + 2 Na+ [extracellular] => ADP [cytosol] + glucose [cytosol] + H+ [cytosol] + 2 Na+ [cytosol] + Pi [cytosol] | several | - | SLC5A1 | 20522896, 14642859 Closed in the default model.
MAR08908 | H+ [cytosol] + L-iduronic acid [cytosol] <=> H+ [lysosome] + L-iduronic acid [lysosome] | several | - | SLC17A5 | -
MAR09672 | fatty acid pool [lysosome] => fatty acid pool [cytosol] | several | - | - | -
MAR08720 | fatty acid pool [cytosol] => fatty acid pool [extracellular] | several | - | - | - Closed in the default model.
MAR10039: fatty acid pool transport (Cytosol to Peroxisome) | fatty acid pool [cytosol] <=> fatty acid pool [peroxisome] | several | - | - | -
MAR00612 | CDP-diacylglycerol-LD-PI pool [lysosome] => CDP-diacylglycerol-LD-PI pool [endoplasmic reticulum] | several | - | - | -
MAR04961 | N-acetylglucosamine [lysosome] => N-acetylglucosamine [endoplasmic reticulum] | several | - | - | 3988731, 6706970, 7050120 Closed in the default model.
MAR05250 | PI pool [lysosome] => PI pool [endoplasmic reticulum] | several | - | - | - Closed in the default model.
MAR05251 | PC-LD pool [lysosome] => PC-LD pool [endoplasmic reticulum] | several | - | - | -
MAR00461 | PC-LD pool [cytosol] <=> PC-LD pool [endoplasmic reticulum] | several | - | PCTP | -
MAR05252 | PE-LD pool [lysosome] => PE-LD pool [endoplasmic reticulum] | several | - | - | -
MAR07178: Transport of Lysophosphatidylethanolamine | 2 PE-LD pool [cytosol] <=> 2 PE-LD pool [endoplasmic reticulum] | several | - | FABP1 | 9555061, 18511927, 9054409, 9082452, 19019918
MAR05253 | PS-LD pool [lysosome] => PS-LD pool [endoplasmic reticulum] | several | - | - | - Closed in the default model.
MAR05255 | 2-lysolecithin pool [lysosome] => 2-lysolecithin pool [endoplasmic reticulum] | several | - | - | -
MAR00462 | 2-lysolecithin pool [cytosol] <=> 2-lysolecithin pool [endoplasmic reticulum] | several | - | - | -
MAR09738 | (10Z)-heptadecenoic acid [lysosome] => (10Z)-heptadecenoic acid [cytosol] | several | - | - | - Closed in the default model.
MAR09739 | (11Z,14Z)-eicosadienoic acid [lysosome] => (11Z,14Z)-eicosadienoic acid [cytosol] | several | - | - | - Closed in the default model.
MAR09740 | (11Z,14Z,17Z)-eicosatrienoic acid [lysosome] => (11Z,14Z,17Z)-eicosatrienoic acid [cytosol] | several | - | - | - Closed in the default model.
MAR09741 | (13Z)-eicosenoic acid [lysosome] => (13Z)-eicosenoic acid [cytosol] | several | - | - | - Closed in the default model.
MAR09742 | (13Z)-octadecenoic acid [lysosome] => (13Z)-octadecenoic acid [cytosol] | several | - | - | - Closed in the default model.
MAR09743 | (13Z,16Z)-docosadienoic acid [lysosome] => (13Z,16Z)-docosadienoic acid [cytosol] | several | - | - | - Closed in the default model.
MAR09744 | (4Z,7Z,10Z,13Z,16Z)-DPA [lysosome] => (4Z,7Z,10Z,13Z,16Z)-DPA [cytosol] | several | - | - | - Closed in the default model.
MAR09745 | (6Z,9Z)-octadecadienoic acid [lysosome] => (6Z,9Z)-octadecadienoic acid [cytosol] | several | - | - | - Closed in the default model.
MAR09746 | (6Z,9Z,12Z,15Z,18Z)-TPA [lysosome] => (6Z,9Z,12Z,15Z,18Z)-TPA [cytosol] | several | - | - | - Closed in the default model.
MAR09747 | (6Z,9Z,12Z,15Z,18Z,21Z)-THA [lysosome] => (6Z,9Z,12Z,15Z,18Z,21Z)-THA [cytosol] | several | - | - | - Closed in the default model.
MAR09748 | (7Z)-octadecenoic acid [lysosome] => (7Z)-octadecenoic acid [cytosol] | several | - | - | - Closed in the default model.
MAR09749 | (7Z)-tetradecenoic acid [lysosome] => (7Z)-tetradecenoic acid [cytosol] | several | - | - | - Closed in the default model.
MAR09750 | (9E)-tetradecenoic acid [lysosome] => (9E)-tetradecenoic acid [cytosol] | several | - | - | - Closed in the default model.
MAR09751 | (9Z,12Z,15Z,18Z)-TTA [lysosome] => (9Z,12Z,15Z,18Z)-TTA [cytosol] | several | - | - | - Closed in the default model.
MAR09752 | (9Z,12Z,15Z,18Z,21Z)-TPA [lysosome] => (9Z,12Z,15Z,18Z,21Z)-TPA [cytosol] | several | - | - | - Closed in the default model.
MAR09753 | 10,13,16,19-docosatetraenoic acid [lysosome] => 10,13,16,19-docosatetraenoic acid [cytosol] | several | - | - | - Closed in the default model.
MAR09754 | 10,13,16-docosatriynoic acid [lysosome] => 10,13,16-docosatriynoic acid [cytosol] | several | - | - | - Closed in the default model.
MAR09755 | 12,15,18,21-tetracosatetraenoic acid [lysosome] => 12,15,18,21-tetracosatetraenoic acid [cytosol] | several | - | - | - Closed in the default model.
MAR09756 | 13,16,19-docosatrienoic acid [lysosome] => 13,16,19-docosatrienoic acid [cytosol] | several | - | - | - Closed in the default model.
MAR09757 | 7-palmitoleic acid [lysosome] => 7-palmitoleic acid [cytosol] | several | - | - | - Closed in the default model.
MAR09758 | 8,11-eicosadienoic acid [lysosome] => 8,11-eicosadienoic acid [cytosol] | several | - | - | - Closed in the default model.
MAR09759 | 9-eicosenoic acid [lysosome] => 9-eicosenoic acid [cytosol] | several | - | - | - Closed in the default model.
MAR09760 | 9-heptadecylenic acid [lysosome] => 9-heptadecylenic acid [cytosol] | several | - | - | - Closed in the default model.
MAR09761 | adrenic acid [lysosome] => adrenic acid [cytosol] | several | - | - | - Closed in the default model.
MAR09762 | arachidonate [lysosome] => arachidonate [cytosol] | several | - | - | - Closed in the default model.
MAR09763 | behenic acid [lysosome] => behenic acid [cytosol] | several | - | - | - Closed in the default model.
MAR09764 | cerotic acid [lysosome] => cerotic acid [cytosol] | several | - | - | - Closed in the default model.
MAR09765 | cis-cetoleic acid [lysosome] => cis-cetoleic acid [cytosol] | several | - | - | - Closed in the default model.
MAR09766 | cis-erucic acid [lysosome] => cis-erucic acid [cytosol] | several | - | - | - Closed in the default model.
MAR09767 | cis-gondoic acid [lysosome] => cis-gondoic acid [cytosol] | several | - | - | - Closed in the default model.
MAR09768 | cis-vaccenic acid [lysosome] => cis-vaccenic acid [cytosol] | several | - | - | - Closed in the default model.
MAR09769 | DHA [lysosome] => DHA [cytosol] | several | - | - | - Closed in the default model.
MAR09770 | dihomo-gamma-linolenate [lysosome] => dihomo-gamma-linolenate [cytosol] | several | - | - | - Closed in the default model.
MAR09771 | DPA [lysosome] => DPA [cytosol] | several | - | - | - Closed in the default model.
MAR09772 | eicosanoate [lysosome] => eicosanoate [cytosol] | several | - | - | - Closed in the default model.
MAR09773 | elaidate [lysosome] => elaidate [cytosol] | several | - | - | - Closed in the default model.
MAR09774 | EPA [lysosome] => EPA [cytosol] | several | - | - | - Closed in the default model.
MAR09775 | gamma-linolenate [lysosome] => gamma-linolenate [cytosol] | several | - | - | - Closed in the default model.
MAR09776 | henicosanoic acid [lysosome] => henicosanoic acid [cytosol] | several | - | - | - Closed in the default model.
MAR09777 | lauric acid [lysosome] => lauric acid [cytosol] | several | - | - | - Closed in the default model.
MAR09778 | lignocerate [lysosome] => lignocerate [cytosol] | several | - | - | - Closed in the default model.
MAR09779 | linoleate [lysosome] => linoleate [cytosol] | several | - | - | - Closed in the default model.
MAR09780 | linolenate [lysosome] => linolenate [cytosol] | several | - | - | - Closed in the default model.
MAR09781 | margaric acid [lysosome] => margaric acid [cytosol] | several | - | - | - Closed in the default model.
MAR09782 | mead acid [lysosome] => mead acid [cytosol] | several | - | - | - Closed in the default model.
MAR09783 | myristic acid [lysosome] => myristic acid [cytosol] | several | - | - | - Closed in the default model.
MAR09784 | nervonic acid [lysosome] => nervonic acid [cytosol] | several | - | - | - Closed in the default model.
MAR00339 | ATP [cytosol] + H2O [cytosol] + nervonic acid [cytosol] => ADP [cytosol] + H+ [cytosol] + nervonic acid [extracellular] + Pi [cytosol] | several | - | ABCA1 | - Closed in the default model.
MAR00336 | nervonic acid [extracellular] => nervonic acid [cytosol] | several | - | SLC27A6 or FABP3 or SLC27A1 or CD36 or SLC27A3 or FABP2 or FABP1 or FABP7 or FABP5 or SLC27A4 or FABP6 or FABP4 or FABP12 or FABP9 | -
MAR08947 | Na+ [extracellular] + nervonic acid [extracellular] => Na+ [cytosol] + nervonic acid [cytosol] | several | 6.2.1.- | SLC27A6 or SLC27A1 or SLC27A3 or SLC27A4 | - Closed in the default model.
MAR11581: Transport of 15-Tetracosenoate, Diffusion | ATP [cytosol] + H2O [cytosol] + nervonic acid [extracellular] => ADP [cytosol] + H+ [cytosol] + nervonic acid [cytosol] + Pi [cytosol] | several | - | SLC27A5 or SLC27A6 or SLC27A1 or SLC27A2 or SLC27A3 or SLC27A4 | 16868315, 17901542, 16357361, 17495600 Closed in the default model.
MAR09785 | nonadecylic acid [lysosome] => nonadecylic acid [cytosol] | several | - | - | - Closed in the default model.
MAR00281 | ATP [cytosol] + H2O [cytosol] + nonadecylic acid [cytosol] => ADP [cytosol] + H+ [cytosol] + nonadecylic acid [extracellular] + Pi [cytosol] | several | - | ABCA1 | - Closed in the default model.
MAR00278 | nonadecylic acid [extracellular] => nonadecylic acid [cytosol] | several | - | SLC27A6 or FABP3 or SLC27A1 or CD36 or SLC27A3 or FABP2 or FABP1 or FABP7 or FABP5 or SLC27A4 or FABP6 or FABP4 or FABP12 or FABP9 | -
MAR09786 | oleate [lysosome] => oleate [cytosol] | several | - | - | - Closed in the default model.
MAR00265 | ATP [cytosol] + H2O [cytosol] + oleate [cytosol] => ADP [cytosol] + H+ [cytosol] + oleate [extracellular] + Pi [cytosol] | several | - | ABCA1 | 16858612
MAR00262 | oleate [extracellular] => oleate [cytosol] | several | - | SLC27A6 or FABP3 or SLC27A1 or CD36 or SLC27A3 or FABP2 or FABP1 or FABP7 or FABP5 or SLC27A4 or FABP6 or FABP4 or FABP12 or FABP9 | 12883891, 12856180, 11023036, 1554704, 18021224, 4553030, 793184, 8725559, 8781017, 12739169 Closed in the default model.
MAR07155: Transport of Octadecenoyl Coeznyme A into the Enterocytes | 2 oleate [cytosol] => 2 oleate [endoplasmic reticulum] | several | - | FABP1 | 9555061, 18511927, 9054409, 9082452, 19019918 Closed in the default model.
MAR08940 | Na+ [extracellular] + oleate [extracellular] => Na+ [cytosol] + oleate [cytosol] | several | 6.2.1.- | SLC27A6 or SLC27A1 or SLC27A3 or SLC27A4 | - Closed in the default model.
MAR07156: Uptake of Octadecenoate | ATP [cytosol] + CoA [cytosol] + oleate [extracellular] => AMP [cytosol] + oleoyl-CoA [cytosol] + PPi [cytosol] | several | - | SLC27A4 | 10518211, 20086080, 12856180, 26635907 Closed in the default model.
MAR01562: Fatty Acid Intracellular Transport | oleoyl-CoA [cytosol] <=> oleoyl-CoA [peroxisome] | several | - | - | -
MAR02377: Postulated Transport Reaction | oleoyl-CoA [cytosol] <=> oleoyl-CoA [mitochondria] | several | 2.3.1.86 | - | -
MAR09787 | omega-3-arachidonic acid [lysosome] => omega-3-arachidonic acid [cytosol] | several | - | - | - Closed in the default model.
MAR00359 | ATP [cytosol] + H2O [cytosol] + omega-3-arachidonic acid [cytosol] => ADP [cytosol] + H+ [cytosol] + omega-3-arachidonic acid [extracellular] + Pi [cytosol] | several | - | ABCA1 | - Closed in the default model.
MAR00356 | omega-3-arachidonic acid [extracellular] => omega-3-arachidonic acid [cytosol] | several | - | SLC27A6 or FABP3 or SLC27A1 or CD36 or SLC27A3 or FABP2 or FABP1 or FABP7 or FABP5 or SLC27A4 or FABP6 or FABP4 or FABP12 or FABP9 | -
MAR09788 | palmitate [lysosome] => palmitate [cytosol] | several | - | - | - Closed in the default model.
MAR09789 | palmitolate [lysosome] => palmitolate [cytosol] | several | - | - | - Closed in the default model.
MAR09790 | pentadecylic acid [lysosome] => pentadecylic acid [cytosol] | several | - | - | - Closed in the default model.
MAR00215 | ATP [cytosol] + H2O [cytosol] + pentadecylic acid [cytosol] => ADP [cytosol] + H+ [cytosol] + pentadecylic acid [extracellular] + Pi [cytosol] | several | - | ABCA1 | -
MAR00212 | pentadecylic acid [extracellular] => pentadecylic acid [cytosol] | several | - | SLC27A6 or FABP3 or SLC27A1 or CD36 or SLC27A3 or FABP2 or FABP1 or FABP7 or FABP5 or SLC27A4 or FABP6 or FABP4 or FABP12 or FABP9 | - Closed in the default model.
MAR09791 | physeteric acid [lysosome] => physeteric acid [cytosol] | several | - | - | - Closed in the default model.
MAR00211 | ATP [cytosol] + H2O [cytosol] + physeteric acid [cytosol] => ADP [cytosol] + H+ [cytosol] + physeteric acid [extracellular] + Pi [cytosol] | several | - | ABCA1 | -
MAR00208 | physeteric acid [extracellular] => physeteric acid [cytosol] | several | - | SLC27A6 or FABP3 or SLC27A1 or CD36 or SLC27A3 or FABP2 or FABP1 or FABP7 or FABP5 or SLC27A4 or FABP6 or FABP4 or FABP12 or FABP9 | - Closed in the default model.
MAR09792 | stearate [lysosome] => stearate [cytosol] | several | - | - | - Closed in the default model.
MAR00253 | ATP [cytosol] + H2O [cytosol] + stearate [cytosol] => ADP [cytosol] + H+ [cytosol] + Pi [cytosol] + stearate [extracellular] | several | - | ABCA1 | 16858612
MAR00248 | stearate [extracellular] => stearate [cytosol] | several | - | SLC27A6 or FABP3 or SLC27A1 or CD36 or SLC27A3 or FABP2 or FABP1 or FABP7 or FABP5 or SLC27A4 or FABP6 or FABP4 or FABP12 or FABP9 | 12883891, 12856180, 11023036, 1554704, 18021224, 4553030, 793184, 8725559, 8781017, 12739169 Closed in the default model.
MAR08941 | Na+ [extracellular] + stearate [extracellular] => Na+ [cytosol] + stearate [cytosol] | several | 6.2.1.- | SLC27A6 or SLC27A1 or SLC27A3 or SLC27A4 | - Closed in the default model.
MAR08983: Uptake of Octadecanoate (N-C18:0) | ATP [cytosol] + CoA [cytosol] + stearate [extracellular] => AMP [cytosol] + PPi [cytosol] + stearoyl-CoA [cytosol] | several | - | - | 10518211, 20086080, 12856180, 26635907 Closed in the default model.
MAR01719: Fatty Acid Intracellular Transport | stearoyl-CoA [cytosol] => stearoyl-CoA [peroxisome] | several | 2.4.99.7 | - | - Closed in the default model.
MAR06812: Transport of Stearoyl Coenzyme A from Cytosol to Peroxisomes | ATP [cytosol] + H2O [cytosol] + stearoyl-CoA [cytosol] => ADP [cytosol] + H+ [cytosol] + Pi [cytosol] + stearoyl-CoA [peroxisome] | several | - | ABCD1 | - Closed in the default model.
MAR09793 | stearidonic acid [lysosome] => stearidonic acid [cytosol] | several | - | SLC27A5 | - Closed in the default model.
MAR00355 | ATP [cytosol] + H2O [cytosol] + stearidonic acid [cytosol] => ADP [cytosol] + H+ [cytosol] + Pi [cytosol] + stearidonic acid [extracellular] | several | - | ABCA1 | - Closed in the default model.
MAR00352 | stearidonic acid [extracellular] => stearidonic acid [cytosol] | several | - | SLC27A6 or FABP3 or SLC27A1 or CD36 or SLC27A3 or FABP2 or FABP1 or FABP7 or FABP5 or SLC27A4 or FABP6 or FABP4 or FABP12 or FABP9 | -
MAR09794 | tricosanoic acid [lysosome] => tricosanoic acid [cytosol] | several | - | - | - Closed in the default model.
MAR00329 | ATP [cytosol] + H2O [cytosol] + tricosanoic acid [cytosol] => ADP [cytosol] + H+ [cytosol] + Pi [cytosol] + tricosanoic acid [extracellular] | several | - | ABCA1 | -
MAR00326 | tricosanoic acid [extracellular] => tricosanoic acid [cytosol] | several | - | SLC27A6 or FABP3 or SLC27A1 or CD36 or SLC27A3 or FABP2 or FABP1 or FABP7 or FABP5 or SLC27A4 or FABP6 or FABP4 or FABP12 or FABP9 | - Closed in the default model.
MAR09795 | tridecylic acid [lysosome] => tridecylic acid [cytosol] | several | - | - | - Closed in the default model.
MAR00194 | ATP [cytosol] + H2O [cytosol] + tridecylic acid [cytosol] => ADP [cytosol] + H+ [cytosol] + Pi [cytosol] + tridecylic acid [extracellular] | several | - | ABCA1 | - Closed in the default model.
MAR00191 | tridecylic acid [extracellular] => tridecylic acid [cytosol] | several | - | SLC27A6 or FABP3 or SLC27A1 or CD36 or SLC27A3 or FABP2 or FABP1 or FABP7 or FABP5 or SLC27A4 or FABP6 or FABP4 or FABP12 or FABP9 | -
MAR09796 | ximenic acid [lysosome] => ximenic acid [cytosol] | several | - | - | - Closed in the default model.
MAR00347 | ATP [cytosol] + H2O [cytosol] + ximenic acid [cytosol] => ADP [cytosol] + H+ [cytosol] + Pi [cytosol] + ximenic acid [extracellular] | several | - | ABCA1 | - Closed in the default model.
MAR00344 | ximenic acid [extracellular] => ximenic acid [cytosol] | several | - | SLC27A6 or FABP3 or SLC27A1 or CD36 or SLC27A3 or FABP2 or FABP1 or FABP7 or FABP5 or SLC27A4 or FABP6 or FABP4 or FABP12 or FABP9 | -
MAR00731 | ceramide pool [cytosol] => ceramide pool [Golgi apparatus] | several | - | CERT1 | -
MAR00732 | CoA [cytosol] <=> CoA [Golgi apparatus] | several | - | - | -
MAR00918 | UDP-galactose [cytosol] + UMP [Golgi apparatus] <=> UDP-galactose [Golgi apparatus] + UMP [cytosol] | several | - | SLC35A3 or SLC35D2 or SLC35B4 or SLC35D2-HSD17B3 | -
MAR07715 | UMP [cytosol] => UMP [lysosome] | several | - | - | - Closed in the default model.
MAR07204 | UDP-glucuronate [cytosol] + UMP [Golgi apparatus] <=> UDP-glucuronate [Golgi apparatus] + UMP [cytosol] | several | - | - | -
MAR07433 | UDP-N-acetyl-D-galactosamine [cytosol] + UMP [Golgi apparatus] <=> UDP-N-acetyl-D-galactosamine [Golgi apparatus] + UMP [cytosol] | several | - | SLC35A2 | -
MAR07434 | UDP-N-acetylglucosamine [cytosol] + UMP [Golgi apparatus] <=> UDP-N-acetylglucosamine [Golgi apparatus] + UMP [cytosol] | several | - | SLC35D2 or SLC35D2-HSD17B3 | -
MAR04879 | UDP-glucose [cytosol] + UMP [endoplasmic reticulum] <=> UDP-glucose [endoplasmic reticulum] + UMP [cytosol] | several | - | - | 9759482
MAR04880 | UDP-glucuronate [cytosol] + UMP [endoplasmic reticulum] <=> UDP-glucuronate [endoplasmic reticulum] + UMP [cytosol] | several | - | SLC35D1 | 9759482
MAR08859 | UMP [cytosol] => UMP [endoplasmic reticulum] | several | - | - | - Closed in the default model.
MAR04881 | UDP-N-acetylglucosamine [cytosol] + UMP [endoplasmic reticulum] => UDP-N-acetylglucosamine [endoplasmic reticulum] + UMP [cytosol] | several | - | SLC35D2 or SLC35D2-HSD17B3 | 12759756, 17466261, 9759482
MAR06385 | UDP-galactose [cytosol] + UMP [endoplasmic reticulum] => UDP-galactose [endoplasmic reticulum] + UMP [cytosol] | several | - | SLC35A2 | 12759756
MAR04892 | H2O [cytosol] <=> H2O [Golgi apparatus] | several | - | - | -
MAR04955 | disialyl-T antigen [Golgi apparatus] => disialyl-T antigen [cytosol] | several | - | - | - Closed in the default model.
MAR07173 | disialyl-T antigen [cytosol] => disialyl-T antigen [extracellular] | several | - | - | - Closed in the default model.
MAR07201 | Xyl-L-Ser-[protein] [endoplasmic reticulum] => Xyl-L-Ser-[protein] [Golgi apparatus] | several | - | - | -
MAR07431 | [protein]-L-serine [cytosol] => [protein]-L-serine [Golgi apparatus] | several | - | - | - Closed in the default model.
MAR07437 | sialyl-Tn antigen [Golgi apparatus] => sialyl-Tn antigen [cytosol] | several | - | - | - Closed in the default model.
MAR07184 | sialyl-Tn antigen [cytosol] => sialyl-Tn antigen [extracellular] | several | - | - | - Closed in the default model.
MAR07693 | CMP [Golgi apparatus] + CMP-N-acetylneuraminate [cytosol] <=> CMP [cytosol] + CMP-N-acetylneuraminate [Golgi apparatus] | several | - | SLC35A1 | -
MAR07740 | PAPS [cytosol] <=> PAPS [Golgi apparatus] | several | - | SLC35B2 | -
MAR07743 | GDP [cytosol] + H+ [cytosol] <=> GDP [Golgi apparatus] + H+ [Golgi apparatus] | several | - | KPNA6 or XPO7 or XPO6 | -
MAR07793 | H+ [cytosol] => H+ [Golgi apparatus] | several | - | - | - Closed in the default model.
MAR08084 | cGMP [cytosol] => cGMP [Golgi apparatus] | several | - | - | - Closed in the default model.
MAR08086 | cAMP [cytosol] => cAMP [Golgi apparatus] | several | - | - | - Closed in the default model.
MAR08153 | gal-glcnac-gal-globoside [cytosol] <=> gal-glcnac-gal-globoside [Golgi apparatus] | several | - | - | -
MAR08157 | sialyl(1,3)-sialyl(2,6)-galactosylgloboside [cytosol] => sialyl(1,3)-sialyl(2,6)-galactosylgloboside [Golgi apparatus] | several | - | - | - Closed in the default model.
MAR08160 | sialyl(2,3)-sialyl(2,6)-galactosylgloboside [cytosol] => sialyl(2,3)-sialyl(2,6)-galactosylgloboside [Golgi apparatus] | several | - | - | - Closed in the default model.
MAR08163 | disialylgalactosylgloboside [cytosol] => disialylgalactosylgloboside [Golgi apparatus] | several | - | - | - Closed in the default model.
MAR08195 | beta-GalNAc-globoside [cytosol] <=> beta-GalNAc-globoside [Golgi apparatus] | several | - | - | -
MAR08199 | alpha-GalNAc-globoside [cytosol] <=> alpha-GalNAc-globoside [Golgi apparatus] | several | - | - | -
MAR08205 | D-galactosyl-N-acylsphingosine [cytosol] <=> D-galactosyl-N-acylsphingosine [Golgi apparatus] | several | - | - | -
MAR08207 | sulfatide galactocerebroside [cytosol] <=> sulfatide galactocerebroside [Golgi apparatus] | several | - | - | -
MAR08213 | digalactosylceramidesulfate [cytosol] => digalactosylceramidesulfate [Golgi apparatus] | several | - | - | - Closed in the default model.
MAR08215 | digalactosylceramide [cytosol] => digalactosylceramide [Golgi apparatus] | several | - | - | - Closed in the default model.
MAR08222 | fucosyl-galactosylgloboside [cytosol] => fucosyl-galactosylgloboside [Golgi apparatus] | several | - | - | - Closed in the default model.
MAR08230 | 9-O-acetylated-GD3 [cytosol] <=> 9-O-acetylated-GD3 [Golgi apparatus] | several | - | - | -
MAR08232 | 9-O-acetylated-GT3 [cytosol] <=> 9-O-acetylated-GT3 [Golgi apparatus] | several | - | - | -
MAR08241 | SM pool [cytosol] <=> SM pool [Golgi apparatus] | several | - | - | -
MAR12084: Vesicle Transport of Sphingomyelin from Golgi to Extracellular | SM pool [Golgi apparatus] => SM pool [extracellular] | several | - | - | -
MAR12085: Endocytosis of Sphingomyelin | ATP [lysosome] + H2O [lysosome] + SM pool [extracellular] => ADP [lysosome] + H+ [lysosome] + Pi [lysosome] + SM pool [lysosome] | several | - | - | - Closed in the default model.
MAR08252 | galgalgalthcrm heparan sulfate [cytosol] <=> galgalgalthcrm heparan sulfate [Golgi apparatus] | several | - | - | -
MAR08265 | fucacgalfucgalacglcgalgluside heparan sulfate [cytosol] => fucacgalfucgalacglcgalgluside heparan sulfate [Golgi apparatus] | several | - | - | - Closed in the default model.
MAR08269 | fucgalfucgalacglcgalgluside heparan sulfate [cytosol] => fucgalfucgalacglcgalgluside heparan sulfate [Golgi apparatus] | several | - | - | - Closed in the default model.
MAR08272 | glycolipid [cytosol] => glycolipid [Golgi apparatus] | several | - | - | - Closed in the default model.
MAR08282 | galfuc12gal14acglcgalgluside heparan sulfate [cytosol] => galfuc12gal14acglcgalgluside heparan sulfate [Golgi apparatus] | several | - | - | - Closed in the default model.
MAR08289 | type III A glycolipid [cytosol] <=> type III A glycolipid [Golgi apparatus] | several | - | - | -
MAR08296 | type IIIAb [cytosol] <=> type IIIAb [Golgi apparatus] | several | - | - | -
MAR08299 | galfucgalacglcgal14acglcgalgluside heparan sulfate [cytosol] => galfucgalacglcgal14acglcgalgluside heparan sulfate [Golgi apparatus] | several | - | - | - Closed in the default model.
MAR01340: Blood Group Intracellular Transport | galfucgalacglcgal14acglcgalgluside heparan sulfate [Golgi apparatus] => G00083 [cytosol] | several | 3.2.1.23 | - | - Closed in the default model.
MAR09646 | G00083 [cytosol] => G00083 [extracellular] | several | - | - | - Closed in the default model.
MAR08303 | galgalfucfucgalacglcgalacglcgal14acglcgalgluside heparan sulfate [cytosol] <=> galgalfucfucgalacglcgalacglcgal14acglcgalgluside heparan sulfate [Golgi apparatus] | several | - | - | -
MAR08310 | fucfucfucgalacglc13galacglcgal14acglcgalgluside heparan sulfate [cytosol] <=> fucfucfucgalacglc13galacglcgal14acglcgalgluside heparan sulfate [Golgi apparatus] | several | - | - | -